# Degradation of aromatic compounds - Pseudomonas shahriarae
KEGG pathway pshh01220
Organism: Pseudomonas shahriarae (Prokaryotes > Bacteria > other Gammaproteobacteria > Pseudomonas)
Projected from a reference pathway through KEGG orthologs, so not all of it need apply to this organism.
Class: Pathway map

[Benzoate degradation, benzoate => catechol / methylbenzoate => methylcatechol (module M00551, complete in this genome)]
1. Benzoate => (1R,6S)-1,6-Dihydroxycyclohexa-2,4-diene-1-carboxylate. Benzoate + NADH + H+ + Oxygen <=> (1R,6S)-1,6-Dihydroxycyclohexa-2,4-diene-1-carboxylate + NAD+ (R05621, EC 1.14.12.10). Catalysed by benzoate/toluate 1,2-dioxygenase subunit alpha: HU773_013505; benzoate/toluate 1,2-dioxygenase subunit beta: benB (HU773_013510); benzoate/toluate 1,2-dioxygenase reductase component: HU773_013515.
2. (1R,6S)-1,6-Dihydroxycyclohexa-2,4-diene-1-carboxylate => Catechol. (1R,6S)-1,6-Dihydroxycyclohexa-2,4-diene-1-carboxylate + NAD+ <=> Catechol + NADH + CO2 + H+ (R00813, EC 1.3.1.25). Catalysed by dihydroxycyclohexadiene carboxylate dehydrogenase: HU773_013520.
3. New starting compound: Toluate => cis-1,2-Dihydroxy-4-methylcyclohexa-3,5-diene-1-carboxylate. Toluate + Oxygen + NADH + H+ <=> cis-1,2-Dihydroxy-4-methylcyclohexa-3,5-diene-1-carboxylate + NAD+ (R05290, EC 1.14.12.-). Catalysed by benzoate/toluate 1,2-dioxygenase subunit alpha: HU773_013505; benzoate/toluate 1,2-dioxygenase subunit beta: benB; benzoate/toluate 1,2-dioxygenase reductase component: HU773_013515.
4. cis-1,2-Dihydroxy-4-methylcyclohexa-3,5-diene-1-carboxylate => 4-Methylcatechol. cis-1,2-Dihydroxy-4-methylcyclohexa-3,5-diene-1-carboxylate + NAD+ <=> 4-Methylcatechol + CO2 + NADH + H+ (R05292, EC 1.3.1.67). Catalysed by dihydroxycyclohexadiene carboxylate dehydrogenase: HU773_013520.
5. New starting compound: o-Toluate => 1,2-Dihydroxy-6-methylcyclohexa-3,5-dienecarboxylate. o-Toluate + Oxygen + NADH + H+ <=> 1,2-Dihydroxy-6-methylcyclohexa-3,5-dienecarboxylate + NAD+ (R05428, EC 1.14.12.-). Catalysed by benzoate/toluate 1,2-dioxygenase subunit alpha: HU773_013505; benzoate/toluate 1,2-dioxygenase subunit beta: benB; benzoate/toluate 1,2-dioxygenase reductase component: HU773_013515.
6. 1,2-Dihydroxy-6-methylcyclohexa-3,5-dienecarboxylate => 2,3-Dihydroxytoluene. 1,2-Dihydroxy-6-methylcyclohexa-3,5-dienecarboxylate + NAD+ <=> 2,3-Dihydroxytoluene + NADH + CO2 + H+ (R05314, EC 1.3.1.68). Catalysed by dihydroxycyclohexadiene carboxylate dehydrogenase: HU773_013520.
7. New starting compound: m-Methylbenzoate => 1,6-Dihydroxy-5-methylcyclohexa-2,4-dienecarboxylate. m-Methylbenzoate + NADH + Oxygen + H+ <=> 1,6-Dihydroxy-5-methylcyclohexa-2,4-dienecarboxylate + NAD+ (R05665, EC 1.14.12.-). Catalysed by benzoate/toluate 1,2-dioxygenase subunit alpha: HU773_013505; benzoate/toluate 1,2-dioxygenase subunit beta: benB; benzoate/toluate 1,2-dioxygenase reductase component: HU773_013515.
8. 1,6-Dihydroxy-5-methylcyclohexa-2,4-dienecarboxylate => 2,3-Dihydroxytoluene. 1,6-Dihydroxy-5-methylcyclohexa-2,4-dienecarboxylate + NAD+ <=> 2,3-Dihydroxytoluene + CO2 + NADH + H+ (R05309, EC 1.3.1.-). Catalysed by dihydroxycyclohexadiene carboxylate dehydrogenase: HU773_013520.

[Homoprotocatechuate degradation, homoprotocatechuate => 2-oxohept-3-enedioate (module M00533, complete in this genome)]
1. 3,4-Dihydroxyphenylacetate => 2-Hydroxy-5-carboxymethylmuconate semialdehyde. 3,4-Dihydroxyphenylacetate + Oxygen <=> 2-Hydroxy-5-carboxymethylmuconate semialdehyde (R03303, EC 1.13.11.15). Catalysed by 3,4-dihydroxyphenylacetate 2,3-dioxygenase: hpaD (HU773_017850).
2. 2-Hydroxy-5-carboxymethylmuconate semialdehyde => 5-Carboxymethyl-2-hydroxymuconate. 2-Hydroxy-5-carboxymethylmuconate semialdehyde + NAD+ + H2O <=> 5-Carboxymethyl-2-hydroxymuconate + NADH + H+ (R04418, EC 1.2.1.60). Catalysed by 5-carboxymethyl-2-hydroxymuconic-semialdehyde dehydrogenase: hpaE (HU773_017845).
3. 5-Carboxymethyl-2-hydroxymuconate <=> 5-Carboxy-2-oxohept-3-enedioate (R04379, EC 5.3.3.10). Catalysed by 5-carboxymethyl-2-hydroxymuconate isomerase: HU773_017855.
4. 5-Carboxy-2-oxohept-3-enedioate => 2-Hydroxyhepta-2,4-dienedioate. 5-Carboxy-2-oxohept-3-enedioate <=> 2-Hydroxyhepta-2,4-dienedioate + CO2 (R04380, EC 4.1.1.68). Catalysed by 5-oxopent-3-ene-1,2,5-tricarboxylate decarboxylase / 2-hydroxyhepta-2,4-diene-1,7-dioate isomerase: HU773_017835, HU773_017840.
5. 2-Hydroxyhepta-2,4-dienedioate => 2-Oxohept-3-enedioate. 2-Oxohept-3-enedioate <=> 2-Hydroxyhepta-2,4-dienedioate (R04134, EC 5.3.3.-). Catalysed by 5-oxopent-3-ene-1,2,5-tricarboxylate decarboxylase / 2-hydroxyhepta-2,4-diene-1,7-dioate isomerase: HU773_017835, HU773_017840.

[Catechol ortho-cleavage, catechol => 3-oxoadipate (module M00568, complete in this genome)]
1. Catechol => cis,cis-Muconate. Catechol + Oxygen <=> cis,cis-Muconate (R00817, EC 1.13.11.1). Catalysed by catechol 1,2-dioxygenase: catA (HU773_004265).
2. cis,cis-Muconate <=> (S)-5-Oxo-2,5-dihydrofuran-2-acetate (R06989, EC 5.5.1.1). Catalysed by muconate cycloisomerase: HU773_004255.
3. (S)-5-Oxo-2,5-dihydrofuran-2-acetate <=> 2-Oxo-2,3-dihydrofuran-5-acetate (R06990, EC 5.3.3.4). Catalysed by muconolactone D-isomerase: catC (HU773_004260).
4. 2-Oxo-2,3-dihydrofuran-5-acetate => 3-Oxoadipate. 2-Oxo-2,3-dihydrofuran-5-acetate + H2O <=> 3-Oxoadipate (R02991, EC 3.1.1.24). Catalysed by 3-oxoadipate enol-lactonase: pcaD (HU773_007160), HU773_007900.

[Further reactions]
4-Methylcatechol => 3-Methyl-cis,cis-hexadienedioate. 4-Methylcatechol + Oxygen <=> 3-Methyl-cis,cis-hexadienedioate (R05299, EC 1.13.11.1). Catalysed by catechol 1,2-dioxygenase: catA.
3-Methyl-cis,cis-hexadienedioate <=> 3-Methylmuconolactone (R09229, EC 5.5.1.1). Catalysed by muconate cycloisomerase: HU773_004255.
Toluate => cis-1,2-Dihydroxy-4-methylcyclohexa-3,5-diene-1-carboxylate. Toluate + Oxygen + NADPH + H+ <=> cis-1,2-Dihydroxy-4-methylcyclohexa-3,5-diene-1-carboxylate + NADP+ (R05291, EC 1.14.12.-). Catalysed by benzoate/toluate 1,2-dioxygenase subunit alpha: HU773_013505; benzoate/toluate 1,2-dioxygenase subunit beta: benB; benzoate/toluate 1,2-dioxygenase reductase component: HU773_013515.
cis-1,2-Dihydroxy-4-methylcyclohexa-3,5-diene-1-carboxylate => 4-Methylcatechol. cis-1,2-Dihydroxy-4-methylcyclohexa-3,5-diene-1-carboxylate + NADP+ <=> 4-Methylcatechol + CO2 + NADPH + H+ (R05293, EC 1.3.1.67). Catalysed by dihydroxycyclohexadiene carboxylate dehydrogenase: HU773_013520.
3,4-Dihydroxybenzoate => 3-Carboxy-cis,cis-muconate. 3,4-Dihydroxybenzoate + Oxygen <=> 3-Carboxy-cis,cis-muconate (R01631, EC 1.13.11.3). Catalysed by protocatechuate 3,4-dioxygenase, alpha subunit: pcaG (HU773_007145); protocatechuate 3,4-dioxygenase, beta subunit: pcaH (HU773_007140).
3-Carboxy-cis,cis-muconate => 2-Carboxy-2,5-dihydro-5-oxofuran-2-acetate. 2-Carboxy-2,5-dihydro-5-oxofuran-2-acetate <=> 3-Carboxy-cis,cis-muconate (R03307, EC 5.5.1.2). Catalysed by 3-carboxy-cis,cis-muconate cycloisomerase: HU773_007155.
2-Carboxy-2,5-dihydro-5-oxofuran-2-acetate => 2-Oxo-2,3-dihydrofuran-5-acetate. 2-Carboxy-2,5-dihydro-5-oxofuran-2-acetate <=> 2-Oxo-2,3-dihydrofuran-5-acetate + CO2 (R03470, EC 4.1.1.44). Catalysed by 4-carboxymuconolactone decarboxylase: pcaC (HU773_007165), HU773_017505, HU773_023545.
4-Hydroxybenzoate => 3,4-Dihydroxybenzoate. 4-Hydroxybenzoate + Oxygen + NADPH + H+ <=> 3,4-Dihydroxybenzoate + NADP+ + H2O (R01298, EC 1.14.13.2). Catalysed by p-hydroxybenzoate 3-monooxygenase: pobA (HU773_007670).
Benzoate => (1R,6S)-1,6-Dihydroxycyclohexa-2,4-diene-1-carboxylate. Benzoate + NADPH + H+ + Oxygen <=> (1R,6S)-1,6-Dihydroxycyclohexa-2,4-diene-1-carboxylate + NADP+ (R05622, EC 1.14.12.10). Catalysed by benzoate/toluate 1,2-dioxygenase subunit alpha: HU773_013505; benzoate/toluate 1,2-dioxygenase subunit beta: benB; benzoate/toluate 1,2-dioxygenase reductase component: HU773_013515.
Phenol => 4-Hydroxybenzoate. 4-Hydroxybenzoate <=> Phenol + CO2 (R01238, EC 4.1.1.61). Catalysed by flavin prenyltransferase: ubiX (HU773_024630).
1-Hydroxymethylnaphthalene => 1-Naphthaldehyde. 1-Hydroxymethylnaphthalene + NAD+ <=> 1-Naphthaldehyde + NADH + H+ (R06917, EC 1.1.1.1). Catalysed by S-(hydroxymethyl)glutathione dehydrogenase / alcohol dehydrogenase: HU773_006815; alcohol dehydrogenase: yiaY (HU773_007350).
(2-Naphthyl)methanol => 2-Naphthaldehyde. (2-Naphthyl)methanol + NAD+ <=> 2-Naphthaldehyde + NADH + H+ (R06927, EC 1.1.1.1). Catalysed by S-(hydroxymethyl)glutathione dehydrogenase / alcohol dehydrogenase: HU773_006815; alcohol dehydrogenase: yiaY.
2-Fluorobenzoate => 6-Fluorocyclohexadiene-cis,cis-1,2-diol-1-carboxylate. 2-Fluorobenzoate + NADH + H+ + Oxygen <=> 6-Fluorocyclohexadiene-cis,cis-1,2-diol-1-carboxylate + NAD+ (R08101, EC 1.14.12.10). Catalysed by benzoate/toluate 1,2-dioxygenase subunit alpha: HU773_013505; benzoate/toluate 1,2-dioxygenase subunit beta: benB; benzoate/toluate 1,2-dioxygenase reductase component: HU773_013515.
3-Fluorobenzoate => 5-Fluorocyclohexadiene-cis,cis-1,2-diol-1-carboxylate. 3-Fluorobenzoate + NADH + H+ + Oxygen <=> 5-Fluorocyclohexadiene-cis,cis-1,2-diol-1-carboxylate + NAD+ (R08109, EC 1.14.12.10). Catalysed by benzoate/toluate 1,2-dioxygenase subunit alpha: HU773_013505; benzoate/toluate 1,2-dioxygenase subunit beta: benB; benzoate/toluate 1,2-dioxygenase reductase component: HU773_013515.
5-Fluorocyclohexadiene-cis,cis-1,2-diol-1-carboxylate => 4-Fluorocatechol. 5-Fluorocyclohexadiene-cis,cis-1,2-diol-1-carboxylate + NAD+ <=> 4-Fluorocatechol + NADH + CO2 + H+ (R08112, EC 1.3.1.25). Catalysed by dihydroxycyclohexadiene carboxylate dehydrogenase: HU773_013520.
4-Fluorobenzoate => 4-Fluorocyclohexadiene-cis,cis-1,2-diol-1-carboxylate. 4-Fluorobenzoate + NADH + H+ + Oxygen <=> 4-Fluorocyclohexadiene-cis,cis-1,2-diol-1-carboxylate + NAD+ (R08110, EC 1.14.12.10). Catalysed by benzoate/toluate 1,2-dioxygenase subunit alpha: HU773_013505; benzoate/toluate 1,2-dioxygenase subunit beta: benB; benzoate/toluate 1,2-dioxygenase reductase component: HU773_013515.
4-Fluorocyclohexadiene-cis,cis-1,2-diol-1-carboxylate => 4-Fluorocatechol. 4-Fluorocyclohexadiene-cis,cis-1,2-diol-1-carboxylate + NAD+ <=> 4-Fluorocatechol + NADH + CO2 + H+ (R08113, EC 1.3.1.25). Catalysed by dihydroxycyclohexadiene carboxylate dehydrogenase: HU773_013520.

[Modules complete in this genome]
Homoprotocatechuate degradation, homoprotocatechuate => 2-oxohept-3-enedioate (M00533)
Benzoate degradation, benzoate => catechol / methylbenzoate => methylcatechol (M00551)
Catechol ortho-cleavage, catechol => 3-oxoadipate (M00568)
